A KEGG organism pathway
Organism: Roseovarius sp. AK1035 (Prokaryotes > Bacteria > Alphaproteobacteria > Roseovarius) (part 8 of 8)
The steps and any description are KEGG's general ones. This genome's genes are matched to them by orthology.

## Further reactions
  R-S-Cysteinylglycine <=> S-Substituted L-cysteine. R-S-Cysteinylglycine + H2O <=> S-Substituted L-cysteine + Glycine (R04951, EC 3.4.11.1, 3.4.11.2). Catalysed by leucyl aminopeptidase: RAK1035_2323; aminopeptidase N: RAK1035_0131.
  Glutathione disulfide <=> Glutathione. 2 Glutathione + NADP+ <=> Glutathione disulfide + NADPH + H+ (R00115, EC 1.8.1.7). Catalysed by glutathione reductase (NADPH): RAK1035_0237.
  Glutathione <=> 5-Oxoproline + Cys-Gly. Glutathione <=> Cys-Gly + 5-Oxoproline (R11861, EC 4.3.2.7). Catalysed by glutathione-specific gamma-glutamylcyclotransferase: RAK1035_0180.
  Glutathione disulfide <=> Glutathione. Hydrogen peroxide + 2 Glutathione <=> Glutathione disulfide + 2 H2O (R00274, EC 1.11.1.9). Catalysed by glutathione peroxidase: RAK1035_1178.
  Glutathione disulfide <=> Glutathione. 2 Glutathione + ROOH <=> Glutathione disulfide + H2O + ROH (R12578, EC 1.11.1.27). Catalysed by glutaredoxin/glutathione-dependent peroxiredoxin: RAK1035_1872.
  2-Oxo-3-hydroxypropane-1-sulfonate <=> (R)-2,3-Dihydroxypropane-1-sulfonate. 2-Oxo-3-hydroxypropane-1-sulfonate + NADH + H+ <=> (R)-2,3-Dihydroxypropane-1-sulfonate + NAD+ (R13575, EC 1.1.1.-). Catalysed by (R)-2,3-Dihydroxypropane-1-sulfonate 2-dehydrogenase: RAK1035_0824.
  (R)-2,3-Dihydroxypropane-1-sulfonate <=> (2R)-3-Sulfolactate. (R)-2,3-Dihydroxypropane-1-sulfonate + 2 NAD+ + H2O <=> (2R)-3-Sulfolactate + 2 NADH + 2 H+ (R09545, EC 1.1.1.308). Catalysed by sulfopropanediol 3-dehydrogenase: RAK1035_0822.
  Nitroalkane <=> Nitrite. Ethylnitronate + Oxygen + Reduced FMN <=> Acetaldehyde + Nitrite + FMN + H2O (R00025, EC 1.13.12.16). Catalysed by nitronate monooxygenase: RAK1035_0658.
  Peptide <=> L-Proline. Peptide + H2O <=> L-Proline + Peptide (R00135, EC 3.4.11.5). Catalysed by proline iminopeptidase: RAK1035_1081.
  (R,R)-Tartaric acid <=> Oxaloacetate. (R,R)-Tartaric acid <=> Oxaloacetate + H2O (R00339, EC 4.2.1.32). Catalysed by L(+)-tartrate dehydratase alpha subunit: RAK1035_1142; L(+)-tartrate dehydratase beta subunit: RAK1035_1143.
  4-Hydroxy-2-oxoglutarate <=> Glyoxylate. 4-Hydroxy-2-oxoglutarate <=> Pyruvate + Glyoxylate (R00470, EC 4.1.3.42). Catalysed by 2-dehydro-3-deoxyphosphogluconate aldolase / (4S)-4-hydroxy-2-oxoglutarate aldolase: RAK1035_1785.
  L-Asparagine <=> L-Aspartate. L-Asparagine + H2O <=> L-Aspartate + Ammonia (R00485, EC 3.5.1.1). Catalysed by L-asparaginase: RAK1035_2764.
  ITP <=> IMP. ITP + H2O <=> IMP + Diphosphate (R00720, EC 3.6.1.66). Catalysed by XTP/dITP diphosphohydrolase: RAK1035_1113; nucleoside triphosphate diphosphatase: RAK1035_3520.
  ITP <=> IDP. ATP + IDP <=> ADP + ITP (R00722, EC 2.7.4.6). Catalysed by nucleoside-diphosphate kinase: RAK1035_2336.
  Ethanol <=> Acetaldehyde. Ethanol + NAD+ <=> Acetaldehyde + NADH + H+ (R00754, EC 1.1.1.1). Catalysed by S-(hydroxymethyl)glutathione dehydrogenase / alcohol dehydrogenase: RAK1035_0835, RAK1035_1699; alcohol dehydrogenase, propanol-preferring: RAK1035_2337.
  D-Ribose <=> D-Ribose 5-phosphate. ATP + D-Ribose <=> ADP + D-Ribose 5-phosphate (R01051, EC 2.7.1.15). Catalysed by ribokinase: RAK1035_1108.
  ADP-ribose <=> D-Ribose 5-phosphate. ADP-ribose + H2O <=> AMP + D-Ribose 5-phosphate (R01054, EC 3.6.1.13, 3.6.1.-). Catalysed by ADP-ribose diphosphatase: RAK1035_2926.
  O-Acetyl-L-homoserine <=> L-Homocysteine. O-Acetyl-L-homoserine + Hydrogen sulfide <=> L-Homocysteine + Acetate (R01287, EC 2.5.1.49). Catalysed by O-acetylhomoserine (thiol)-lyase: RAK1035_0034.
  Acyl-[acyl-carrier protein] <=> trans-2,3-Dehydroacyl-[acyl-carrier protein]. Acyl-[acyl-carrier protein] + NADP+ <=> trans-2,3-Dehydroacyl-[acyl-carrier protein] + NADPH + H+ (R01404, EC 1.3.1.10). Catalysed by enoyl-[acyl-carrier protein] reductase I: RAK1035_2688, RAK1035_3806, RAK1035_4104.
  5-Methylcytosine <=> Thymine. 5-Methylcytosine + H2O <=> Thymine + Ammonia (R01411, EC 3.5.4.1). Catalysed by cytosine/creatinine deaminase: RAK1035_0993, RAK1035_1059.
  Cob(I)alamin <=> Cobamide coenzyme. ATP + Cob(I)alamin <=> Triphosphate + Cobamide coenzyme (R01492, EC 2.5.1.17). Catalysed by cob(I)alamin adenosyltransferase: RAK1035_2137; cob(I)alamin adenosyltransferase: RAK1035_1685.
  Deoxycytidine <=> dCMP. dCMP + H2O <=> Deoxycytidine + Orthophosphate (R01664, EC 3.1.3.5, 3.1.3.89). Catalysed by 5'/3'-nucleotidase: RAK1035_3021; 5'-nucleotidase: RAK1035_1001.
  Pyridoxal <=> Pyridoxamine. Pyridoxamine + H2O + Oxygen <=> Pyridoxal + Ammonia + Hydrogen peroxide (R01710, EC 1.4.3.5). Catalysed by pyridoxamine 5'-phosphate oxidase: RAK1035_2689.
  Pyridoxal <=> Pyridoxine. Pyridoxine + Oxygen <=> Pyridoxal + Hydrogen peroxide (R01711, EC 1.4.3.5). Catalysed by pyridoxamine 5'-phosphate oxidase: RAK1035_2689.
  (R)-S-Lactoylglutathione <=> (R)-Lactate. (R)-S-Lactoylglutathione + H2O <=> Glutathione + (R)-Lactate (R01736, EC 3.1.2.6). Catalysed by hydroxyacylglutathione hydrolase: RAK1035_0175.
  O-Acetyl-L-homoserine <=> L-Homoserine. Acetyl-CoA + L-Homoserine <=> CoA + O-Acetyl-L-homoserine (R01776, EC 2.3.1.31). Catalysed by homoserine O-succinyltransferase/O-acetyltransferase: RAK1035_2819.
  O-Acetyl-L-homoserine <=> L-Homocysteine. O-Acetyl-L-homoserine + Thiosulfate + Thioredoxin + H+ <=> L-Homocysteine + Sulfite + Thioredoxin disulfide + Acetate (R02026). Catalysed by cystathionine gamma-synthase: RAK1035_3182; O-acetylhomoserine (thiol)-lyase: RAK1035_0034.
  Imidazole-4-acetaldehyde <=> Imidazole-4-acetate. Imidazole-4-acetaldehyde + NAD+ + H2O <=> Imidazole-4-acetate + NADH + H+ (R04065, EC 1.2.1.3). Catalysed by aldehyde dehydrogenase (NAD+): RAK1035_0502, RAK1035_1522.
  Nicotinamide-beta-riboside <=> Nicotinamide D-ribonucleotide. Nicotinamide D-ribonucleotide + H2O <=> Nicotinamide-beta-riboside + Orthophosphate (R02323, EC 3.1.3.5). Catalysed by 5'/3'-nucleotidase: RAK1035_3021.
  Nicotinamide D-ribonucleotide <=> NAD+. NAD+ + H2O <=> AMP + Nicotinamide D-ribonucleotide (R00103, EC 3.6.1.22, 3.6.1.9). Catalysed by NAD+ diphosphatase: RAK1035_1651; nucleoside triphosphate diphosphatase: RAK1035_3520.
  Nicotinamide D-ribonucleotide <=> NAD+. ATP + Nicotinamide D-ribonucleotide <=> Diphosphate + NAD+ (R00137, EC 2.7.7.18). Catalysed by nicotinate-nucleotide adenylyltransferase: RAK1035_2508.
  Nicotinamide D-ribonucleotide <=> Nicotinate D-ribonucleotide. Nicotinamide D-ribonucleotide + H2O <=> Nicotinate D-ribonucleotide + Ammonia (R02322, EC 3.5.1.42). Catalysed by nicotinamide-nucleotide amidase: RAK1035_3034.
  2,4-Diketo-3-deoxy-L-fuconate <=> (S)-Lactate. 2,4-Diketo-3-deoxy-L-fuconate + H2O <=> (S)-Lactate + Pyruvate (R10691, EC 3.7.1.26). Catalysed by 2,4-didehydro-3-deoxy-L-rhamnonate hydrolase: RAK1035_0078.
  Deoxyuridine <=> dUMP. dUMP + H2O <=> Deoxyuridine + Orthophosphate (R02102, EC 3.1.3.5, 3.1.3.89). Catalysed by 5'/3'-nucleotidase: RAK1035_3021; 5'-nucleotidase: RAK1035_1001.
  Deoxyuridine <=> Uracil. Deoxyuridine + Orthophosphate <=> Uracil + 2-Deoxy-D-ribose 1-phosphate (R02484, EC 2.4.2.4). Catalysed by thymidine phosphorylase: RAK1035_4097.
  (R)-Lactaldehyde <=> Methylglyoxal. (R)-Lactaldehyde + NAD+ <=> Methylglyoxal + NADH + H+ (R02527, EC 1.1.1.79). Catalysed by glyoxylate/hydroxypyruvate reductase: RAK1035_0425.
  (R)-S-Lactoylglutathione <=> Methylglyoxal. (R)-S-Lactoylglutathione <=> Glutathione + Methylglyoxal (R02530, EC 4.4.1.5). Catalysed by lactoylglutathione lyase: RAK1035_3405, RAK1035_3699.
  beta-D-Fructose 6-phosphate <=> alpha-D-Glucose 6-phosphate. alpha-D-Glucose 6-phosphate <=> beta-D-Fructose 6-phosphate (R02740, EC 5.3.1.9). Catalysed by glucose-6-phosphate isomerase: RAK1035_3415.
  2-Deoxy-D-ribose 5-phosphate <=> Deoxyribose. 2-Deoxy-D-ribose 5-phosphate + ADP <=> Deoxyribose + ATP (R02750, EC 2.7.1.15). Catalysed by ribokinase: RAK1035_1108.
  3-Oxoacyl-[acyl-carrier protein] <=> (3R)-3-Hydroxyacyl-[acyl-carrier protein]. (3R)-3-Hydroxyacyl-[acyl-carrier protein] + NADP+ <=> 3-Oxoacyl-[acyl-carrier protein] + NADPH + H+ (R02767, EC 1.1.1.100). Catalysed by 3-oxoacyl-[acyl-carrier protein] reductase: RAK1035_1523, RAK1035_2790, RAK1035_3471.
  (3R)-3-Hydroxyacyl-[acyl-carrier protein] <=> trans-2,3-Dehydroacyl-[acyl-carrier protein]. (3R)-3-Hydroxyacyl-[acyl-carrier protein] <=> trans-2,3-Dehydroacyl-[acyl-carrier protein] + H2O (R10208, EC 4.2.1.59). Catalysed by 3-hydroxyacyl-[acyl-carrier protein] dehydratase / trans-2-decenoyl-[acyl-carrier protein] isomerase: RAK1035_0045; 3-hydroxyacyl-[acyl-carrier-protein] dehydratase: RAK1035_3058.
  UDP-N-acetylmuramoyl-L-alanine <=> UDP-N-acetylmuramoyl-L-alanyl-D-glutamate. ATP + UDP-N-acetylmuramoyl-L-alanine + D-Glutamate <=> ADP + Orthophosphate + UDP-N-acetylmuramoyl-L-alanyl-D-glutamate (R02783, EC 6.3.2.9). Catalysed by UDP-N-acetylmuramoylalanine--D-glutamate ligase: RAK1035_0009.
  UDP-N-acetylmuramoyl-L-alanyl-gamma-D-glutamyl-L-lysine <=> UDPMurNAc(oyl-L-Ala-D-gamma-Glu-L-Lys-D-Ala-D-Ala). ATP + UDP-N-acetylmuramoyl-L-alanyl-gamma-D-glutamyl-L-lysine + D-Alanyl-D-alanine <=> ADP + Orthophosphate + UDPMurNAc(oyl-L-Ala-D-gamma-Glu-L-Lys-D-Ala-D-Ala) (R04573, EC 6.3.2.10). Catalysed by UDP-N-acetylmuramoyl-tripeptide--D-alanyl-D-alanine ligase: RAK1035_2485.
  UDPMurNAc(oyl-L-Ala-D-gamma-Glu-L-Lys-D-Ala-D-Ala) <=> MurAc(oyl-L-Ala-D-gamma-Glu-L-Lys-D-Ala-D-Ala)-diphospho-undecaprenol. UDPMurNAc(oyl-L-Ala-D-gamma-Glu-L-Lys-D-Ala-D-Ala) + di-trans,poly-cis-Undecaprenyl phosphate <=> UMP + MurAc(oyl-L-Ala-D-gamma-Glu-L-Lys-D-Ala-D-Ala)-diphospho-undecaprenol (R05629, EC 2.7.8.13). Catalysed by phospho-N-acetylmuramoyl-pentapeptide-transferase: RAK1035_2486.
  MurAc(oyl-L-Ala-D-gamma-Glu-L-Lys-D-Ala-D-Ala)-diphospho-undecaprenol <=> Undecaprenyl-diphospho-N-acetylmuramoyl-(N-acetylglucosamine)-L-alanyl-gamma-D-glutamyl-L-lysyl-D-alanyl-D-alanine. MurAc(oyl-L-Ala-D-gamma-Glu-L-Lys-D-Ala-D-Ala)-diphospho-undecaprenol + UDP-N-acetyl-alpha-D-glucosamine <=> Undecaprenyl-diphospho-N-acetylmuramoyl-(N-acetylglucosamine)-L-alanyl-gamma-D-glutamyl-L-lysyl-D-alanyl-D-alanine + UDP (R05662, EC 2.4.1.227). Catalysed by UDP-N-acetylglucosamine--N-acetylmuramyl-(pentapeptide) pyrophosphoryl-undecaprenol N-acetylglucosamine transferase: RAK1035_3898.
  XTP <=> Xanthosine 5'-phosphate. XTP + H2O <=> Xanthosine 5'-phosphate + Diphosphate (R02720, EC 3.6.1.66). Catalysed by XTP/dITP diphosphohydrolase: RAK1035_1113.
  Pantetheine <=> Pantetheine 4'-phosphate. ATP + Pantetheine <=> ADP + Pantetheine 4'-phosphate (R02971, EC 2.7.1.33). Catalysed by type III pantothenate kinase: RAK1035_3345.
  UDP-N-acetylmuramoyl-L-alanine <=> UDP-N-acetylmuramate. ATP + UDP-N-acetylmuramate + L-Alanine <=> ADP + Orthophosphate + UDP-N-acetylmuramoyl-L-alanine (R03193, EC 6.3.2.8). Catalysed by UDP-N-acetylmuramate--alanine ligase: RAK1035_3897.
  O-Acetyl-L-homoserine <=> L-Cystathionine. O-Acetyl-L-homoserine + L-Cysteine <=> L-Cystathionine + Acetate (R03217, EC 2.5.1.48). Catalysed by cystathionine gamma-synthase: RAK1035_3182.
  4-Trimethylammoniobutanal <=> 4-Trimethylammoniobutanoate. 4-Trimethylammoniobutanal + NAD+ + H2O <=> 4-Trimethylammoniobutanoate + NADH + H+ (R03283, EC 1.2.1.3). Catalysed by aldehyde dehydrogenase (NAD+): RAK1035_0502, RAK1035_1522.
  2-Carboxy-2,5-dihydro-5-oxofuran-2-acetate <=> 2-Oxo-2,3-dihydrofuran-5-acetate. 2-Carboxy-2,5-dihydro-5-oxofuran-2-acetate <=> 2-Oxo-2,3-dihydrofuran-5-acetate + CO2 (R03470, EC 4.1.1.44). Catalysed by 4-carboxymuconolactone decarboxylase: RAK1035_0143, RAK1035_3072.
  2',3'-Cyclic AMP <=> 3'-AMP. 2',3'-Cyclic AMP + H2O <=> 3'-AMP (R03537, EC 3.1.4.16). Catalysed by 2',3'-cyclic-nucleotide 2'-phosphodiesterase / 3'-nucleotidase: RAK1035_1650; 2',3'-cyclic-nucleotide 2'-phosphodiesterase: RAK1035_0542.
  3'-AMP <=> Adenosine. 3'-AMP + H2O <=> Adenosine + Orthophosphate (R01562, EC 3.1.3.6). Catalysed by 2',3'-cyclic-nucleotide 2'-phosphodiesterase / 3'-nucleotidase: RAK1035_1650; 5'/3'-nucleotidase: RAK1035_3021.
  2',3'-Cyclic UMP <=> 3'-UMP. 2',3'-Cyclic UMP + H2O <=> 3'-UMP (R03538, EC 3.1.4.16). Catalysed by 2',3'-cyclic-nucleotide 2'-phosphodiesterase / 3'-nucleotidase: RAK1035_1650; 2',3'-cyclic-nucleotide 2'-phosphodiesterase: RAK1035_0542.
  3'-UMP <=> Uridine. 3'-UMP + H2O <=> Uridine + Orthophosphate (R01877, EC 3.1.3.6). Catalysed by 2',3'-cyclic-nucleotide 2'-phosphodiesterase / 3'-nucleotidase: RAK1035_1650; 5'/3'-nucleotidase: RAK1035_3021.
  Cyanate <=> Carbamate. Cyanate + H+ + HCO3- <=> CO2 + Carbamate (R03546, EC 4.2.1.104). Catalysed by cyanate lyase: RAK1035_1622.
  Carbamate <=> Carbamoyl phosphate. ATP + Carbamate <=> ADP + Carbamoyl phosphate (R01395, EC 2.7.2.2, 6.3.5.5). Catalysed by carbamate kinase: RAK1035_4114; carbamoyl-phosphate synthase large subunit: RAK1035_0356; carbamoyl-phosphate synthase small subunit: RAK1035_2277.
  L-Selenocysteine <=> L-Alanine + Hydrogen selenide. L-Selenocysteine + Reduced acceptor <=> Hydrogen selenide + L-Alanine + Acceptor (R03599, EC 4.4.1.16). Catalysed by cysteine desulfurase / selenocysteine lyase: RAK1035_3037.
  Hydrogen selenide <=> Selenophosphoric acid. ATP + Hydrogen selenide + H2O <=> AMP + Selenophosphoric acid + Orthophosphate (R03595, EC 2.7.9.3). Catalysed by selenide, water dikinase: RAK1035_2865.
  Phylloquinone <=> Phylloquinol. Phylloquinone + NADH + H+ <=> Phylloquinol + NAD+ (R03816, EC 1.6.5.2). Catalysed by NAD(P)H dehydrogenase (quinone): RAK1035_4073.
  2',3'-Cyclic CMP <=> 3'-CMP. 2',3'-Cyclic CMP + H2O <=> 3'-CMP (R03929, EC 3.1.4.16). Catalysed by 2',3'-cyclic-nucleotide 2'-phosphodiesterase / 3'-nucleotidase: RAK1035_1650; 2',3'-cyclic-nucleotide 2'-phosphodiesterase: RAK1035_0542.
  3'-CMP <=> Cytidine. 3'-CMP + H2O <=> Cytidine + Orthophosphate (R02370, EC 3.1.3.6). Catalysed by 2',3'-cyclic-nucleotide 2'-phosphodiesterase / 3'-nucleotidase: RAK1035_1650; 5'/3'-nucleotidase: RAK1035_3021.
  3-Hydroxyisovaleryl-CoA <=> 3-Methylcrotonyl-CoA. 3-Hydroxyisovaleryl-CoA <=> 3-Methylcrotonyl-CoA + H2O (R04137, EC 4.2.1.17). Catalysed by 3-hydroxyacyl-CoA dehydrogenase / enoyl-CoA hydratase / 3-hydroxybutyryl-CoA epimerase: RAK1035_0791.
  (2S,3S)-3-Hydroxy-2-methylbutanoyl-CoA <=> 2-Methylacetoacetyl-CoA. (2S,3S)-3-Hydroxy-2-methylbutanoyl-CoA + NAD+ <=> 2-Methylacetoacetyl-CoA + NADH + H+ (R04203, EC 1.1.1.35). Catalysed by 3-hydroxyacyl-CoA dehydrogenase / enoyl-CoA hydratase / 3-hydroxybutyryl-CoA epimerase: RAK1035_0791.
  (2S,3S)-3-Hydroxy-2-methylbutanoyl-CoA <=> 2-Methylbut-2-enoyl-CoA. (2S,3S)-3-Hydroxy-2-methylbutanoyl-CoA <=> 2-Methylbut-2-enoyl-CoA + H2O (R04204, EC 4.2.1.17). Catalysed by 3-hydroxyacyl-CoA dehydrogenase / enoyl-CoA hydratase / 3-hydroxybutyryl-CoA epimerase: RAK1035_0791.
  2-Methylbut-2-enoyl-CoA <=> (S)-2-Methylbutanoyl-CoA. (S)-2-Methylbutanoyl-CoA + Acceptor <=> 2-Methylbut-2-enoyl-CoA + Reduced acceptor (R03172, EC 1.3.8.7). Catalysed by acyl-CoA dehydrogenase: RAK1035_0488, RAK1035_0984, RAK1035_1991.
  trans-3-Hydroxy-L-proline <=> 1-Pyrroline-2-carboxylate. trans-3-Hydroxy-L-proline <=> 1-Pyrroline-2-carboxylate + H2O (R04374, EC 4.2.1.77). Catalysed by trans-L-3-hydroxyproline dehydratase: RAK1035_2603.
  Phenylpropanoate <=> cis-3-(Carboxy-ethyl)-3,5-cyclo-hexadiene-1,2-diol. Phenylpropanoate + Oxygen + NADH + H+ <=> cis-3-(Carboxy-ethyl)-3,5-cyclo-hexadiene-1,2-diol + NAD+ (R06782, EC 1.14.12.19). Catalysed by 3-phenylpropionate/trans-cinnamate dioxygenase ferredoxin reductase component: RAK1035_1873.
  5-Hydroxyindoleacetaldehyde <=> 5-Hydroxyindoleacetate. 5-Hydroxyindoleacetaldehyde + NAD+ + H2O <=> 5-Hydroxyindoleacetate + H+ + NADH (R04903, EC 1.2.1.3). Catalysed by aldehyde dehydrogenase (NAD+): RAK1035_0502, RAK1035_1522.
  L-Selenocysteine <=> L-Selenocystathionine. O-Phosphorylhomoserine + L-Selenocysteine <=> L-Selenocystathionine + Orthophosphate (R04944, EC 2.5.1.48). Catalysed by cystathionine gamma-synthase: RAK1035_3182.
  L-Selenocystathionine <=> Selenohomocysteine. L-Selenocystathionine + H2O <=> Selenohomocysteine + Ammonia + Pyruvate (R04941, EC 4.4.1.13). Catalysed by cysteine-S-conjugate beta-lyase: RAK1035_2066.
  Selenohomocysteine <=> L-Selenomethionine. Selenohomocysteine + 5-Methyltetrahydropteroyltri-L-glutamate <=> L-Selenomethionine + Tetrahydropteroyltri-L-glutamate (R09365, EC 2.1.1.13). Catalysed by 5-methyltetrahydrofolate--homocysteine methyltransferase: RAK1035_2854, RAK1035_2903.
  L-Selenomethionine <=> Selenomethionyl-tRNA(Met). ATP + L-Selenomethionine + tRNA(Met) <=> AMP + Diphosphate + Selenomethionyl-tRNA(Met) (R04773, EC 6.1.1.10). Catalysed by methionyl-tRNA synthetase: RAK1035_0337.
  L-Selenocysteine <=> L-Selenocystathionine. O-Succinyl-L-homoserine + L-Selenocysteine <=> L-Selenocystathionine + Succinate (R04946, EC 2.5.1.48). Catalysed by cystathionine gamma-synthase: RAK1035_3182.
  2',3'-Cyclic GMP <=> Guanosine 3'-phosphate. 2',3'-Cyclic GMP + H2O <=> Guanosine 3'-phosphate (R05135, EC 3.1.4.16). Catalysed by 2',3'-cyclic-nucleotide 2'-phosphodiesterase / 3'-nucleotidase: RAK1035_1650; 2',3'-cyclic-nucleotide 2'-phosphodiesterase: RAK1035_0542.
  Guanosine 3'-phosphate <=> Guanosine. Guanosine 3'-phosphate + H2O <=> Guanosine + Orthophosphate (R02148, EC 3.1.3.6). Catalysed by 2',3'-cyclic-nucleotide 2'-phosphodiesterase / 3'-nucleotidase: RAK1035_1650; 5'/3'-nucleotidase: RAK1035_3021.
  trans-3-Chloroacrylic acid <=> trans-3-Chloroallyl aldehyde. trans-3-Chloroallyl aldehyde + H2O <=> trans-3-Chloroacrylic acid + 2 H+ (R05237, EC 1.2.1.3). Catalysed by aldehyde dehydrogenase (NAD+): RAK1035_0502, RAK1035_1522.
  trans-3-Chloroallyl aldehyde <=> trans-3-Chloro-2-propene-1-ol. trans-3-Chloro-2-propene-1-ol + NAD+ <=> trans-3-Chloroallyl aldehyde + NADH + H+ (R05233, EC 1.1.1.1). Catalysed by S-(hydroxymethyl)glutathione dehydrogenase / alcohol dehydrogenase: RAK1035_0835, RAK1035_1699; alcohol dehydrogenase, propanol-preferring: RAK1035_2337.
  cis-3-Chloroacrylic acid <=> cis-3-Chloroallyl aldehyde. cis-3-Chloroallyl aldehyde + H2O <=> cis-3-Chloroacrylic acid + 2 H+ (R05238, EC 1.2.1.3). Catalysed by aldehyde dehydrogenase (NAD+): RAK1035_0502, RAK1035_1522.
  cis-3-Chloroallyl aldehyde <=> cis-3-Chloro-2-propene-1-ol. cis-3-Chloro-2-propene-1-ol + NAD+ <=> cis-3-Chloroallyl aldehyde + NADH + H+ (R05234, EC 1.1.1.1). Catalysed by S-(hydroxymethyl)glutathione dehydrogenase / alcohol dehydrogenase: RAK1035_0835, RAK1035_1699; alcohol dehydrogenase, propanol-preferring: RAK1035_2337.
  Chloroacetic acid <=> Chloroacetaldehyde. Chloroacetaldehyde + NAD+ + H2O <=> Chloroacetic acid + NADH + H+ (R05286, EC 1.2.1.3). Catalysed by aldehyde dehydrogenase (NAD+): RAK1035_0502, RAK1035_1522.
  Chloroacetic acid <=> Glycolate. Chloroacetic acid + H2O <=> Glycolate + Hydrochloric acid (R05287, EC 3.8.1.2). Catalysed by 2-haloacid dehalogenase: RAK1035_0050, RAK1035_1569.
  4-Chlorocatechol <=> 5-Chloro-2-hydroxymuconic semialdehyde. 4-Chlorocatechol + Oxygen <=> 5-Chloro-2-hydroxymuconic semialdehyde (R05406, EC 1.13.11.2). Catalysed by catechol 2,3-dioxygenase: RAK1035_1033.
  Cobalt-precorrin 3 <=> Cobalt-precorrin 4. Cobalt-precorrin 3 + S-Adenosyl-L-methionine <=> Cobalt-precorrin 4 + S-Adenosyl-L-homocysteine (R05809, EC 2.1.1.131). Catalysed by cobalt-precorrin 5A hydrolase / cobalt-factor III methyltransferase / precorrin-3B C17-methyltransferase: RAK1035_1950.
  L-Allothreonine <=> Glycine. L-Allothreonine <=> Glycine + Acetaldehyde (R06171, EC 4.1.2.48). Catalysed by threonine aldolase: RAK1035_0444, RAK1035_1803.
  2-Fluorobenzoate <=> 2-Fluorocyclohexadiene-cis,cis-1,2-diol-1-carboxylate. 2-Fluorobenzoate + NADH + H+ + Oxygen <=> 2-Fluorocyclohexadiene-cis,cis-1,2-diol-1-carboxylate + NAD+ (R08100, EC 1.14.12.10). Catalysed by benzoate/toluate 1,2-dioxygenase subunit alpha: RAK1035_2578; benzoate/toluate 1,2-dioxygenase subunit beta: RAK1035_2577; benzoate/toluate 1,2-dioxygenase reductase component: RAK1035_2576.
  3-Fluorobenzoate <=> 5-Fluorocyclohexadiene-cis,cis-1,2-diol-1-carboxylate. 3-Fluorobenzoate + NADH + H+ + Oxygen <=> 5-Fluorocyclohexadiene-cis,cis-1,2-diol-1-carboxylate + NAD+ (R08109, EC 1.14.12.10). Catalysed by benzoate/toluate 1,2-dioxygenase subunit alpha: RAK1035_2578; benzoate/toluate 1,2-dioxygenase subunit beta: RAK1035_2577; benzoate/toluate 1,2-dioxygenase reductase component: RAK1035_2576.
  5-Fluorocyclohexadiene-cis,cis-1,2-diol-1-carboxylate <=> 4-Fluorocatechol. 5-Fluorocyclohexadiene-cis,cis-1,2-diol-1-carboxylate + NAD+ <=> 4-Fluorocatechol + NADH + CO2 + H+ (R08112, EC 1.3.1.25). Catalysed by dihydroxycyclohexadiene carboxylate dehydrogenase: RAK1035_2575.
  4-Fluorocatechol <=> 3-Fluoro-cis,cis-muconate. 4-Fluorocatechol + Oxygen <=> 3-Fluoro-cis,cis-muconate (R08115, EC 1.13.11.1). Catalysed by catechol 1,2-dioxygenase: RAK1035_2594.
  3-Fluoro-cis,cis-muconate <=> 4-Fluoromuconolactone (R08116, EC 5.5.1.1). Catalysed by muconate cycloisomerase: RAK1035_2579.
  4-Fluorobenzoate <=> 4-Fluorocyclohexadiene-cis,cis-1,2-diol-1-carboxylate. 4-Fluorobenzoate + NADH + H+ + Oxygen <=> 4-Fluorocyclohexadiene-cis,cis-1,2-diol-1-carboxylate + NAD+ (R08110, EC 1.14.12.10). Catalysed by benzoate/toluate 1,2-dioxygenase subunit alpha: RAK1035_2578; benzoate/toluate 1,2-dioxygenase subunit beta: RAK1035_2577; benzoate/toluate 1,2-dioxygenase reductase component: RAK1035_2576.
  4-Fluorocyclohexadiene-cis,cis-1,2-diol-1-carboxylate <=> 4-Fluorocatechol. 4-Fluorocyclohexadiene-cis,cis-1,2-diol-1-carboxylate + NAD+ <=> 4-Fluorocatechol + NADH + CO2 + H+ (R08113, EC 1.3.1.25). Catalysed by dihydroxycyclohexadiene carboxylate dehydrogenase: RAK1035_2575.
  Chlorophyll b <=> Chlorophyllide b. Chlorophyllide b + Phytyl diphosphate <=> Chlorophyll b + Diphosphate (R09067, EC 2.5.1.62). Catalysed by chlorophyll/bacteriochlorophyll a synthase: RAK1035_3747.
  (S)-2-Aminobutanoate <=> 2-Oxobutanoate. (S)-2-Aminobutanoate + 2-Oxoglutarate <=> 2-Oxobutanoate + L-Glutamate (R10991, EC 2.6.1.42). Catalysed by branched-chain amino acid aminotransferase: RAK1035_0214, RAK1035_1032.
  (S)-2-Aminobutanoate <=> gamma-L-Glutamyl-L-2-aminobutyrate. ATP + L-Glutamate + (S)-2-Aminobutanoate <=> ADP + Orthophosphate + gamma-L-Glutamyl-L-2-aminobutyrate (R10993, EC 6.3.2.2). Catalysed by glutamate---cysteine ligase: RAK1035_3735.
  gamma-L-Glutamyl-L-2-aminobutyrate <=> Ophthalmate. ATP + gamma-L-Glutamyl-L-2-aminobutyrate + Glycine <=> ADP + Orthophosphate + Ophthalmate (R10994, EC 6.3.2.3). Catalysed by glutathione synthase: RAK1035_0233.
  Oxamate <=> Oxalate. Oxamate + H2O <=> Oxalate + Ammonia (R11617, EC 3.5.1.126). Catalysed by oxamate amidohydrolase: RAK1035_1054.
  Acyl-[acyl-carrier protein] <=> Acyl phosphate. Acyl-[acyl-carrier protein] + Orthophosphate <=> Acyl phosphate + Acyl-carrier protein (R12240, EC 2.3.1.274). Catalysed by phosphate acyltransferase: RAK1035_3134.
  D-Cysteate <=> Pyruvate. D-Cysteate + H2O <=> Pyruvate + HSO3- + Ammonia (R13759). Catalysed by L-cysteate sulfo-lyase: RAK1035_1044, RAK1035_1283.
  Acyl-[acyl-carrier protein] + Malonyl-[acyl-carrier protein] <=> 3-Oxoacyl-[acyl-carrier protein] + CO2 + Acyl-carrier protein (R02768, EC 2.3.1.179, 2.3.1.41). Catalysed by 3-oxoacyl-[acyl-carrier-protein] synthase I: RAK1035_3807; 3-oxoacyl-[acyl-carrier-protein] synthase II: RAK1035_2262, RAK1035_3143.
  Magnesium protoporphyrin monomethyl ester + S-Adenosyl-L-methionine + H2O <=> 13(1)-Hydroxy-magnesium-protoporphyrin IX 13-monomethyl ester + 5'-Deoxyadenosine + L-Methionine (R06268, EC 1.21.98.3). Catalysed by anaerobic magnesium-protoporphyrin IX monomethyl ester cyclase: RAK1035_0539.
  13(1)-Hydroxy-magnesium-protoporphyrin IX 13-monomethyl ester + S-Adenosyl-L-methionine <=> 13(1)-Oxo-magnesium-protoporphyrin IX 13-monomethyl ester + 5'-Deoxyadenosine + L-Methionine (R06269, EC 1.21.98.3). Catalysed by anaerobic magnesium-protoporphyrin IX monomethyl ester cyclase: RAK1035_0539.
  13(1)-Oxo-magnesium-protoporphyrin IX 13-monomethyl ester + S-Adenosyl-L-methionine <=> Divinylprotochlorophyllide + 5'-Deoxyadenosine + L-Methionine (R06270, EC 1.21.98.3). Catalysed by anaerobic magnesium-protoporphyrin IX monomethyl ester cyclase: RAK1035_0539.

## Other genes on the map
  RAK1035_1662: Cytochrome c oxidase subunit CcoN [K00404; EC 7.1.1.9]
  RAK1035_1663: Cytochrome c oxidase subunit CcoO [K00405]
  RAK1035_1665: Cytochrome c oxidase subunit CcoP [K00406]
  RAK1035_1664: Cytochrome c oxidase subunit CcoQ [K00407]
  RAK1035_0849: ATP synthase F0 sector subunit a [K02108]
  RAK1035_0846: ATP synthase F0 sector subunit b [K02109]
  RAK1035_0847: ATP synthase B' chain [K02109]
  RAK1035_0848: ATP synthase F0 sector subunit c [K02110]
  RAK1035_0168: ATP synthase alpha chain [K02111; EC 7.1.2.2, 7.2.2.1]
  RAK1035_0166: ATP synthase beta chain [K02112; EC 7.1.2.2, 7.2.2.1]
  RAK1035_0169: ATP synthase delta chain [K02113]
  RAK1035_0165: ATP synthase epsilon chain [K02114]
  RAK1035_0167: ATP synthase gamma chain [K02115]
  RAK1035_0308: Cytochrome oxidase biogenesis protein Cox11-CtaG, copper delivery to Cox1 [K02258]
  RAK1035_2246: Cytochrome c oxidase polypeptide I [K02274; EC 7.1.1.9]
  RAK1035_0311: Cytochrome c oxidase polypeptide II [K02275; EC 7.1.1.9]
  RAK1035_0307: Cytochrome c oxidase polypeptide III [K02276; EC 7.1.1.9]
  RAK1035_2483: Cell division protein FtsI, Peptidoglycan synthetase [K03587; EC 3.4.16.4]
  RAK1035_1018: Monofunctional biosynthetic peptidoglycan transglycosylase [K03814; EC 2.4.99.28]
  RAK1035_3168: Penicillin-binding protein 1A [K05366; EC 2.4.99.28, 3.4.16.4]
  RAK1035_0423: Penicillin-binding protein 2 (PBP-2) [K05515; EC 3.4.16.4]
  RAK1035_1672: D-alanyl-D-alanine carboxypeptidase [K07258; EC 3.4.16.4]
  RAK1035_2306: D-alanyl-D-alanine carboxypeptidase [K07258; EC 3.4.16.4]
  RAK1035_2507: D-alanyl-D-alanine carboxypeptidase [K07259; EC 3.4.16.4, 3.4.21.-]
  RAK1035_1164: Sulfite dehydrogenase cytochrome subunit SoxD [K08738]
  RAK1035_2038: WD domain/cytochrome c family protein [K08738]
  RAK1035_2515: Cytochrome c2 [K08738]
  RAK1035_3764: Cytochrome c2 [K08738]
  RAK1035_2951: NAD-dependent epimerase/dehydratase [K28561; EC 1.-.-.-]
  RAK1035_2931: Putative histidinol dehydrogenase [K29130; EC 1.1.1.446]

The pathway described above: Metabolic pathways - Roseovarius sp. AK1035
KEGG pathway rok01100

## Modules complete in this genome
  Valine/isoleucine biosynthesis, pyruvate => valine / 2-oxobutanoate => isoleucine (M00019)
  Serine biosynthesis, glycerate-3P => serine (M00020)
  Cysteine biosynthesis, serine => cysteine (M00021)
  Shikimate pathway, phosphoenolpyruvate + erythrose-4P => chorismate (M00022)
  Tryptophan biosynthesis, chorismate => tryptophan (M00023)
  Fumarate reductase, prokaryotes (M00150)
  C10-C20 isoprenoid biosynthesis, bacteria (M00364)
  Ornithine biosynthesis, glutamate => ornithine (M00028)
  Pyrimidine degradation, uracil => beta-alanine, thymine => 3-aminoisobutanoate (M00046)
  De novo purine biosynthesis, PRPP + glutamine => IMP (M00048)
  Adenine ribonucleotide biosynthesis, IMP => ADP,ATP (M00049)
  Guanine ribonucleotide biosynthesis, IMP => GDP,GTP (M00050)
  Pyrimidine ribonucleotide biosynthesis, UMP => UDP/UTP,CDP/CTP (M00052)
  Cytochrome c oxidase, cbb3-type (M00156)
  Polyamine biosynthesis, arginine => ornithine => putrescine (M00134)
  Ectoine biosynthesis, aspartate => ectoine (M00033)
  beta-Oxidation, acyl-CoA synthesis (M00086)
  C1-unit interconversion, prokaryotes (M00140)
  Histidine degradation, histidine => N-formiminoglutamate => glutamate (M00045)
  NADH:quinone oxidoreductase, prokaryotes (M00144)
  Succinate dehydrogenase, prokaryotes (M00149)
  Citrate cycle, first carbon oxidation, oxaloacetate => 2-oxoglutarate (M00010)
  Citrate cycle, second carbon oxidation, 2-oxoglutarate => oxaloacetate (M00011)
  Glycolysis, core module involving three-carbon compounds (M00002)
  Gluconeogenesis, oxaloacetate => fructose-6P (M00003)
  PRPP biosynthesis, ribose-5P => PRPP (M00005)
  Pentose phosphate pathway, oxidative phase, glucose-6P => ribulose-5P (M00006)
  Glutathione biosynthesis, glutamate => glutathione (M00118)
  Pentose phosphate pathway, non-oxidative phase, fructose-6P => ribose-5P (M00007)
  Entner-Doudoroff pathway, glucose-6P => glyceraldehyde-3P + pyruvate (M00008)
  Citrate cycle (TCA cycle, Krebs cycle) (M00009)
  Proline biosynthesis, glutamate => proline (M00015)
  Lysine biosynthesis, succinyl-DAP pathway, aspartate => lysine (M00016)
  Methionine biosynthesis, aspartate => homoserine => methionine (M00017)
  Coenzyme A biosynthesis, pantothenate => CoA (M00120)
  Ethylmalonyl pathway (M00373)
  Cobalamin biosynthesis, cobyrinate a,c-diamide => cobalamin (M00122)
  C5 isoprenoid biosynthesis, non-mevalonate pathway (M00096)
  Lycopene biosynthesis, geranylgeranyl-PP => lycopene (M00097)
  Propanoyl-CoA metabolism, propanoyl-CoA => succinyl-CoA (M00741)
  Cytochrome c oxidase, prokaryotes (M00155)
  UDP-Glc biosynthesis, Glc => UDP-Glc (M00549)
  Glycine cleavage system (M00621)
  Assimilatory nitrate reduction, nitrate => ammonia (M00531)
  Benzoate degradation, benzoate => catechol / methylbenzoate => methylcatechol (M00551)
  Sulfur oxidation, SOX system, thiosulfate => sulfate (M00595)
  Isoleucine biosynthesis, threonine => 2-oxobutanoate => isoleucine (M00570)
  F-type ATPase, prokaryotes and chloroplasts (M00157)
  Leucine biosynthesis, 2-oxoisovalerate => 2-oxoisocaproate (M00432)
  Fatty acid biosynthesis, initiation (M00082)
  Fatty acid biosynthesis, elongation (M00083)
  Pyruvate oxidation, pyruvate => acetyl-CoA (M00307)
  Phosphatidylethanolamine (PE) biosynthesis, PA => PS => PE (M00093)
  CAM (Crassulacean acid metabolism), light (M00169)
  Arginine biosynthesis, ornithine => arginine (M00844)
  dTDP-L-Rha biosynthesis, Glc-1P => dTDP-L-Rha (M00793)
  Lipoic acid biosynthesis, plants and bacteria, octanoyl-ACP => dihydrolipoyl-E2/H (M00881)
  Molybdenum cofactor biosynthesis, GTP => molybdenum cofactor (M00880)
  Proline degradation, proline => glutamate (M00970)
  Guanine ribonucleotide degradation, GMP => Urate (M00959)
  UDP-GlcNAc biosynthesis, prokaryotes, Fru-6P => UDP-GlcNAc (M00909)
  Adenine ribonucleotide degradation, AMP => Urate (M00958)
  UDP-MurNAc biosynthesis, Fru-6P => UDP-MurNAc (M00995)
  GDP-L-Fuc biosynthesis, GDP-Man => GDP-L-Fuc (M01016)
  PreQ1 biosynthesis, GTP => 7-Aminomethyl-7-deazaguanine (M00988)
  Spirilloxanthin biosynthesis, bacteria, lycopene => spirilloxanthin (M01039)
  UDP-GlcA/GalA biosynthesis, UDP-Glc => UDP-GlcA => UDP-GalA (M00999)
  GDP-Man biosynthesis, Fru-6P => GDP-Man (M01000)

## Related pathways
  Glycolysis / Gluconeogenesis; Citrate cycle (TCA cycle); Pentose phosphate pathway; Pentose and glucuronate interconversions; Fructose and mannose metabolism; Galactose metabolism; Ascorbate and aldarate metabolism; Fatty acid biosynthesis; Fatty acid degradation; Secondary bile acid biosynthesis; Ubiquinone and other terpenoid-quinone biosynthesis; Oxidative phosphorylation; Arginine biosynthesis; Purine metabolism; Pyrimidine metabolism; Alanine, aspartate and glutamate metabolism; Glycine, serine and threonine metabolism; Monobactam biosynthesis; Cysteine and methionine metabolism; Valine, leucine and isoleucine degradation; Valine, leucine and isoleucine biosynthesis; Lysine biosynthesis; Lysine degradation; Penicillin and cephalosporin biosynthesis; Arginine and proline metabolism; Carbapenem biosynthesis; Histidine metabolism; Tyrosine metabolism; Phenylalanine metabolism; Chlorocyclohexane and chlorobenzene degradation; Benzoate degradation; Fluorobenzoate degradation; Tryptophan metabolism; Phenylalanine, tyrosine and tryptophan biosynthesis; Novobiocin biosynthesis; beta-Alanine metabolism; Taurine and hypotaurine metabolism; Phosphonate and phosphinate metabolism; Selenocompound metabolism; Cyanoamino acid metabolism; D-Amino acid metabolism; Glutathione metabolism; Starch and sucrose metabolism; Amino sugar and nucleotide sugar metabolism; Streptomycin biosynthesis; Polyketide sugar unit biosynthesis; Acarbose and validamycin biosynthesis; Lipopolysaccharide biosynthesis; O-Antigen nucleotide sugar biosynthesis; Exopolysaccharide biosynthesis; Peptidoglycan biosynthesis; Teichoic acid biosynthesis; Glycerolipid metabolism; Inositol phosphate metabolism; Glycerophospholipid metabolism; Pyruvate metabolism; Xylene degradation; Toluene degradation; Chloroalkane and chloroalkene degradation; Naphthalene degradation; Aminobenzoate degradation; Glyoxylate and dicarboxylate metabolism; Nitrotoluene degradation; Propanoate metabolism; Styrene degradation; Butanoate metabolism; C5-Branched dibasic acid metabolism; One carbon pool by folate; Methane metabolism; Carbon fixation by Calvin cycle; Other carbon fixation pathways; Thiamine metabolism; Riboflavin metabolism; Vitamin B6 metabolism; Nicotinate and nicotinamide metabolism; Pantothenate and CoA biosynthesis; Biotin metabolism; Lipoic acid metabolism; Folate biosynthesis; Porphyrin metabolism; Terpenoid backbone biosynthesis; Limonene degradation; Carotenoid biosynthesis; Pinene, camphor and geraniol degradation; Nitrogen metabolism; Sulfur metabolism; Caprolactam degradation; Biosynthesis of various plant secondary metabolites
